Lactobacillus crispatus strain UMNLC14 (Tjmoutinho/Lactobacillus): Primary bile acid biosynthesis
Organism: Lactobacillus crispatus
6 reactions and 2 genes.
The model file names no subsystems; reactions are grouped by the subsystem or pathway that their identifiers have in BiGG, VMH, KEGG or MetaCyc, so a group may be only a fragment of its pathway.

reaction | equation | compartment | EC | gene rule | PMID
rxn02796_c: chenodeoxycholoyltaurine amidohydrolase | H2O + Taurochenodeoxycholate ⇌ Taurine + Chenodiol | cytosol | 3.5.1.24, 3.5.1.74 | 47770__SBML_DOTOSBML_DOT__peg_._678 | -
rxn02015_c: Taurocholate amidohydrolase | H2O + Taurocholate ⇌ Taurine + Cholate | cytosol | 3.5.1.24 | 47770__SBML_DOTOSBML_DOT__peg_._678 | -
rxn04068_c: Glycocholate amidohydrolase | H2O + Glycocholate ⇌ Glycine + Cholate | cytosol | 3.5.1.24 | 47770__SBML_DOTOSBML_DOT__peg_._678 | -
rxn02795_c: Glycochenodeoxycholate amidohydrolase | H2O + Glycochenodeoxycholate ⇌ Glycine + Chenodiol | cytosol | 3.5.1.24 | 47770__SBML_DOTOSBML_DOT__peg_._678 | -
rxn02639_c: 3alpha,7alpha,12alpha-trihydroxy-5beta-cholanoyl-CoA:propanoyl-CoA C-acyltransferase | Propionyl-CoA + Choloyl-CoA ⇌ CoA + 3alpha,7alpha,12alpha-Trihydroxy-5beta-24-oxocholestanoyl-CoA | cytosol | 2.3.1.176 | 47770__SBML_DOTOSBML_DOT__peg_._784 | -
rxn14138_c: Propanoyl-CoA:acetyl-CoA C-acyltransferase | Propionyl-CoA + Chenodeoxycholoyl-CoA ⇌ CoA + 3alpha,7alpha-Dihydroxy-5beta-24-oxocholestanoyl-CoA | cytosol | 2.3.1.176 | 47770__SBML_DOTOSBML_DOT__peg_._784 | -

Genes: 47770__SBML_DOTOSBML_DOT__peg_._678, 47770__SBML_DOTOSBML_DOT__peg_._784